seed:Lysine degradation in Pseudomonas putida KT2440
Subsystem of Pseudomonas putida KT2440 (brsynth/rptools), a genome-scale metabolic model of Pseudomonas putida KT2440. It holds 11 reactions and 7 genes.

- 5-oxopentanoate + H2O + NAD(+) <-> 2 H(+) + NADH + glutarate in the cytoplasm. R5827E5B4 (EC 1.2.1.20), encoded by DAVD_PSEPK. Rhea 12064, 12065; KEGG R02401; MetaNetX MNXR102248.
- H2O + Delta(1)-piperideine-2-carboxylate <-> 6-amino-2-oxohexanoate in the cytoplasm. R99D6E588, no gene assigned. Rhea 31067, 31068; KEGG R04175; MetaNetX MNXR95853.
- O2 + L-lysine -> CO2 + H2O + 5-ammoniopentanamide in the cytoplasm. R99DB4DDB (EC 1.13.12.2), encoded by Q88QV1_PSEPK. Rhea 14601, 14602; KEGG R00449; MetaNetX MNXR101258.
- H2O + 5-ammoniopentanamide -> NH4(+) + 5-aminopentanoate in the cytoplasm. RACECDF77 (EC 3.5.1.30), encoded by Q88QV2_PSEPK. Rhea 15677, 15678; KEGG R02273; MetaNetX MNXR95868.
- 5-oxopentanoate + L-glutamate <-> 2-oxoglutarate + 5-aminopentanoate in the cytoplasm. RFB242488 (EC 2.6.1.48), encoded by DAVT_PSEPK. Rhea 10212, 10213; KEGG R02274; MetaNetX MNXR95904.
- L-lysine <-> D-lysine in the cytoplasm. RB57A2DFA (EC 5.1.1.5, 5.1.1.9), no gene assigned. Rhea 22864, 22865; KEGG R00460; MetaNetX MNXR101263.
- H(+) + NADPH + Delta(1)-piperideine-2-carboxylate -> NADP(+) + L-pipecolate in the cytoplasm. RB9000BDA (EC 1.5.1.1, 1.5.1.21, 1.5.1.25), encoded by Q88GX6_PSEPK. Rhea 12524, 12525; KEGG R02203; MetaNetX MNXR94711.
- O2 + L-pipecolate -> H(+) + H2O2 + L-1-piperideine-6-carboxylate in the cytoplasm. R686BCB95 (EC 1.5.3.7), encoded by Q88CC4_PSEPK. Rhea 11992, 11993; KEGG R02204; MetaNetX MNXR107370.
- H(+) + H2O + L-1-piperideine-6-carboxylate <-> (S)-2-amino-6-oxohexanoate in the cytoplasm. R675ED909 (EC 1.2.1.31, 1.4.1.18), no gene assigned. Rhea 25121, 25122; KEGG R02317; MetaNetX MNXR107438.
- H2O + NAD(+) + (S)-2-amino-6-oxohexanoate -> 2 H(+) + NADH + L-2-aminoadipate in the cytoplasm. R1AFE463C (EC 1.2.1.31), encoded by Q88CC3_PSEPK. Rhea 12308, 12309; KEGG R03102; MetaNetX MNXR95158.
- H(+) + L-lysine -> CO2 + cadaverine in the cytoplasm. RC856C6A (EC 4.1.1.18), no gene assigned. Rhea 22352, 22353; KEGG R00462; MetaNetX MNXR101256.

Genes: Q88CC3_PSEPK, DAVD_PSEPK, Q88CC4_PSEPK, Q88QV1_PSEPK, Q88QV2_PSEPK, Q88GX6_PSEPK, DAVT_PSEPK